Marinobacter-adhaerens-HP15-LB (27410/course-materials): Methylglyoxal Metabolism
Organism: Marinobacter adhaerens HP15
4 reactions and 7 genes.
The model file names no subsystems; reactions are grouped by the subsystem or pathway that their identifiers have in BiGG, VMH, KEGG or MetaCyc, so a group may be only a fragment of its pathway.

1. Methylglyoxal synthase, EC 4.2.3.3
   Dihydroxyacetone phosphate => Methylglyoxal + Phosphate  (cytosol)
   Genes: KQ249_RS00585 or KQ249_RS17440 (can also be spontaneous)

2. Aldose reductase (methylglyoxal), EC 1.1.1.-
   H+ + Methylglyoxal + Nicotinamide adenine dinucleotide phosphate - reduced => Acetol + Nicotinamide adenine dinucleotide phosphate  (cytosol)
   Genes: dkgB

3. Lactoylglutathione lyase, EC 4.4.1.5
   Reduced glutathione + Methylglyoxal => (R)-S-Lactoylglutathione  (cytosol)
   Genes: gloA or KQ249_RS09890

4. Hydroxyacylglutathione hydrolase, EC 3.1.2.6
   H2O + (R)-S-Lactoylglutathione => Reduced glutathione + H+ + D-Lactate  (cytosol)
   Genes: gloB or KQ249_RS01950